Phenylpropanoid biosynthesis in Mycobacterium bovis BCG str. Korea 1168P
Subsystem of Path2Models BMID000000142369, a genome-scale metabolic model of Mycobacterium bovis BCG str. Korea 1168P. It holds 4 reactions and 2 genes.
The model assigns no subsystems; reactions are grouped by the KEGG pathway of their KEGG reaction, so a group may be only a fragment of its pathway. Arrows are two-way because the pipeline did not curate directions.

1. Donor:hydrogen-peroxide oxidoreductase, EC 1.11.1.21, 1.11.1.7
   4-hydroxycinnamyl alcohol ⇌ p-hydroxyphenyl lignin  (intracellular)
   Genes: K60_020010

2. Donor:hydrogen-peroxide oxidoreductase, EC 1.11.1.21, 1.11.1.7
   coniferol ⇌ guaiacyl lignin  (intracellular)
   Genes: K60_020010

3. Donor:hydrogen-peroxide oxidoreductase, EC 1.11.1.21, 1.11.1.7
   sinapyl alcohol ⇌ syringal lignin  (intracellular)
   Genes: K60_020010

4. beta-D-Glucosyl-2-coumarinate glucohydrolase, EC 3.2.1.21
   H2O + cis-beta-D-glucosyl-2-hydroxycinnamate ⇌ cis-2-coumarate + D-glucopyranose  (intracellular)
   Genes: K60_002050

Genes: K60_020010, K60_002050